A KEGG organism pathway
Organism: Dokdonia sp. MED134 (Prokaryotes > Bacteria > Bacteroidota > Dokdonia)
Derived from the reference map by orthology, which does not show that the pathway is active here.

## Genes
- MED134_02435: two-component system sensor histidine kinase [K13924; EC 2.1.1.80, 3.1.1.61]

The pathway described above: Bacterial chemotaxis - Dokdonia sp. MED134
KEGG pathway dok02030
Class: Cellular Processes > Cell motility
